Reactions with no subsystem in Clostridium saudiense (part 3 of 12)
Subsystem of communityA_1414720_3_modelXA_1469948_3_model (LuisSoares/MMinte), a genome-scale metabolic model of Clostridium saudiense. It holds 2163 reactions and 1299 genes.

- 24 UDP N acetylglucosamine + Stearoyllipoteichoic acid n24 linked unsubstituted => 24 UDP + Stearoyllipoteichoic acid n24 linked N acetyl D glucosamine in the cytosol_0. stearoyl lipoteichoic acid synthesis n24 linked N acetylglucosamine substituted, encoded by unknown gene.
- UDP glucose + 1 2 Diisoheptadecanoyl sn glycerol <=> UDP + Monoglucosyl 1 2 diisoheptadecanoylglycerol in the cytosol_0. isoheptadecanoyl UDP glucosyltransferase monoglucosyl, encoded by fig|1414720.3.peg.819.
- UDP glucose + Monoglucosyl 1 2 diisoheptadecanoylglycerol <=> UDP + Diglucosyl 1 2 diisoheptadecanoylglycerol in the cytosol_0. isoheptadecanoyl UDP glucosyltransferase diglucosyl, encoded by fig|1414720.3.peg.819.
- 24 CDPglycerol + Diglucosyl 1 2 diisoheptadecanoylglycerol => 24 CMP + 24 H + Isoheptadecanoyllipoteichoic acid n24 linked unsubstituted in the cytosol_0. isoheptadecanoyl lipoteichoic acid synthesis n24 linked unsubstituted, encoded by unknown gene.
- 24 UDP N acetylglucosamine + Isoheptadecanoyllipoteichoic acid n24 linked unsubstituted => 24 UDP + Isoheptadecanoyllipoteichoic acid n24 linked N acetyl D glucosamine in the cytosol_0. isoheptadecanoyl lipoteichoic acid synthesis n24 linked N acetylglucosamine substituted, encoded by unknown gene.
- 24 ATP + 24 D Alanine + Isoheptadecanoyllipoteichoic acid n24 linked unsubstituted => 24 PPi + 24 AMP + 48 H + Isoheptadecanoyllipoteichoic acid n24 linked D alanine substituted in the cytosol_0. isoheptadecanoyl lipoteichoic acid synthesis n24 unlinked D alanine substituted, encoded by unknown gene.
- 24 UDP glucose + Isoheptadecanoyllipoteichoic acid n24 linked unsubstituted => 24 UDP + Isoheptadecanoyllipoteichoic acid n24 linked glucose substituted in the cytosol_0. isoheptadecanoyl lipoteichoic acid synthesis n24 linked glucose substituted, encoded by unknown gene.
- UDP glucose + 1 2 Diisohexadecanoyl sn glycerol <=> UDP + Monoglucosyl 1 2 diisohexadecanoylglycerol in the cytosol_0. isohexadecanoyl UDP glucosyltransferase monoglucosyl, encoded by fig|1414720.3.peg.819.
- UDP glucose + 1 2 Diacyl sn glycerol dihexadecanoyl <=> UDP + Monoglucosyl 1 2 dipalmitoylglycerol in the cytosol_0. palmitoyl UDP glucosyltransferase monoglucosyl, encoded by fig|1414720.3.peg.819.
- UDP glucose + Monoglucosyl 1 2 dimyristoylglycerol <=> UDP + Diglucosyl 1 2 dimyristoylglycerol in the cytosol_0. myristoyl UDP glucosyltransferase diglucosyl, encoded by fig|1414720.3.peg.819.
- UDP glucose + 1 2 Diisopentadecanoyl sn glycerol <=> UDP + Monoglucosyl 1 2 diisopentadecanoylglycerol in the cytosol_0. isopentadecanoyl UDP glucosyltransferase monoglucosyl, encoded by fig|1414720.3.peg.819.
- UDP glucose + 1 2 Diacyl sn glycerol ditetradecanoyl <=> UDP + Monoglucosyl 1 2 dimyristoylglycerol in the cytosol_0. myristoyl UDP glucosyltransferase monoglucosyl, encoded by fig|1414720.3.peg.819.
- 45 UDP glucose + Prenol 45n teichoic acid => 45 UDP + Prenol 45n teichoic acid glucose substituted in the cytosol_0. Polyglycerol phosphate alpha glucosyltransferase, encoded by unknown gene.
- Prenol 45n teichoic acid glucose substituted + Peptidoglycan polymer n 1 subunits => H + Undecaprenylphosphate + glycerol teichoic acid n45 linked glucose substituted in the cytosol_0. Teichoic acid glucose substituted export, encoded by unknown gene.
- UDP N acetylglucosamine + Undecaprenylphosphate => UMP + Undecaprenyl diphospho N acetyl glucosamine in the cytosol_0. UDP N acetyl D glucosamine undecaprenyl phosphate N acetyl D glucosamine phosphotransferase, encoded by unknown gene.
- UDP N acetyl D mannosamine + Undecaprenyl diphospho N acetyl glucosamine <=> UDP + N Acetyl beta D mannosaminyl 1 4 N acetyl D glucosaminyldiphosphoundecaprenol in the cytosol_0. UDP N acetyl D mannosamine N acetyl beta D glucosaminyldiphosphoundecaprenol beta 1 4 N acetylmannosaminyltransferase, encoded by fig|1414720.3.peg.1213.
- 45 CDPglycerol + N Acetyl beta D mannosaminyl 1 4 N acetyl D glucosaminyldiphosphoundecaprenol => 45 CMP + 45 H + Prenol 45n teichoic acid in the cytosol_0. CDP glycerol polyglycerophosphate glycerophosphotransferase, encoded by unknown gene.
- Prenol 45n teichoic acid + Peptidoglycan polymer n 1 subunits => H + Undecaprenylphosphate + glycerol teichoic acid n45 linked unsubstituted in the cytosol_0. Teichoic acid unsubstituted export, encoded by unknown gene.
- 45 ATP + 45 D Alanine + Prenol 45n teichoic acid => 45 PPi + 45 AMP + 90 H + Prenol 45n teichoic acid alanine substituted in the cytosol_0. D alanine polyphosphoribitol ligase, encoded by unknown gene.
- Prenol 45n teichoic acid alanine substituted + Peptidoglycan polymer n 1 subunits => H + Undecaprenylphosphate + glycerol teichoic acid n45 linked D ala substituted in the cytosol_0. Teichoic acid D alanine substituted export, encoded by unknown gene.
- H2O + 30 UDP glucose + 30 UDP N acetyl D galactosamine => 30 UDP + 30 H + 30 UMP + tcam in the cytosol_0. TECA4S, encoded by unknown gene.
- H2O + Melibiose <=> D Glucose + Galactose in the cytosol_0. melibiose galactohydrolase, encoded by (fig|1414720.3.peg.702) or (fig|1414720.3.peg.1609) or (fig|1414720.3.peg.1849) or (fig|1414720.3.peg.1626) or (fig|1414720.3.peg.456).
- H2O + alpha Methyl D glucoside <=> D Glucose + Methanol in the cytosol_0. beta glucosidase methyl alpha D glucoside, encoded by (fig|1414720.3.peg.1173) or (fig|1414720.3.peg.1610) or (fig|1414720.3.peg.2083) or (fig|1414720.3.peg.2085).
- H2O + beta Methylglucoside <=> D Glucose + Methanol in the cytosol_0. beta glucosidase, encoded by (fig|1414720.3.peg.1173) or (fig|1414720.3.peg.1610) or (fig|1414720.3.peg.2083) or (fig|1414720.3.peg.2085).
- D Glucose <=> beta D Glucose in the cytosol_0. D glucose 1 epimerase, encoded by fig|1414720.3.peg.436.
- H2O + 3 Ketolactose <=> beta D Glucose + 3 Keto beta D galactose in the cytosol_0. 3 Ketolactose galactohydrolase, encoded by (fig|1414720.3.peg.2769) or (fig|1414720.3.peg.1792) or (fig|1414720.3.peg.704) or (fig|1414720.3.peg.1718).
- H2O + Cyanoglycoside <=> D Glucose + Cyanohydrin in the cytosol_0. Cyanoglycoside glucohydrolase, encoded by fig|1414720.3.peg.1834.
- Maltose + Maltohexaose <=> D Glucose + Maltoheptaose in the cytosol_0. Amylomaltase maltohexaose, encoded by fig|1414720.3.peg.1085.
- H2O + Pheophorbide a <=> CO2 + Methanol + Pyropheophorbide a in the cytosol_0. pheophorbide a hydrolase decarboxylating, encoded by fig|1414720.3.peg.2550.
- H2O2 + Methanol <=> 2 H2O + Formaldehyde in the cytosol_0. methanol hydrogen peroxide oxidoreductase, encoded by fig|1414720.3.peg.1020.
- NAD + Formaldehyde + Mycothiol <=> NADH + H + S Formylmycothiol in the cytosol_0. formaldehyde NAD oxidoreductase mycothiol formylating, encoded by fig|1414720.3.peg.2828.
- H2O + Dichloromethane <=> Formaldehyde + 2 H + 2 Cl in the cytosol_0. dichloromethane chloride lyase adding H2O chloride hydrolysing formaldehyde forming, encoded by fig|1414720.3.peg.3000.
- 2 Dehydropantoate <=> Formaldehyde + 3 Methyl 2 oxobutanoate in the cytosol_0. 2 dehydropantoate formaldehyde lyase 3 methyl 2 oxobutanoate forming, encoded by fig|1414720.3.peg.2692.
- H2O + 3 Methyl 2 oxobutanoate + 5 10 Methylenetetrahydrofolate <=> Tetrahydrofolate + 2 Dehydropantoate in the cytosol_0. 5 10 Methylenetetrahydrofolate 3 methyl 2 oxobutanoate hydroxymethyltransferase, encoded by (fig|1414720.3.peg.3344) or (fig|1414720.3.peg.2692).
- Tetrahydrofolate + S Aminomethyldihydrolipoylprotein => NH3 + 5 10 Methylenetetrahydrofolate + Dihydrolipolprotein in the cytosol_0. S aminomethyldihydrolipoylprotein 6S tetrahydrofolate aminomethyltransferase ammonia forming, encoded by fig|1414720.3.peg.2693.
- NAD + 5 Methyltetrahydrofolate <=> NADH + H + 5 10 Methylenetetrahydrofolate in the cytosol_0. 5 methyltetrahydrofolate NAD oxidoreductase, encoded by fig|1414720.3.peg.1005.
- 5 10 Methylenetetrahydrofolate + dUMP => dTMP + Dihydrofolate in the cytosol_0. 5 10 Methylenetetrahydrofolate dUMP C methyltransferase, encoded by fig|1414720.3.peg.1493.
- H2O + dTMP => Phosphate + Thymidine in the cytosol_0. Thymidylate 5 phosphohydrolase, encoded by fig|1414720.3.peg.125.
- ATP + Thymidine <=> ADP + H + dTMP in the cytosol_0. ATP thymidine 5 phosphotransferase, encoded by fig|1414720.3.peg.2208.
- ATP + H + dTMP <=> ADP + dTDP in the cytosol_0. ATP dTMP phosphotransferase, encoded by fig|1414720.3.peg.3028.
- dTDP D desosamine + 10 Deoxymethynolide <=> dTDP + YC 17 in the cytosol_0. dTDP 3 dimethylamino 3 4 6 trideoxy alpha D glucopyranose 10 deoxymethynolide 3 dimethylamino 4 6 dideoxy alpha D glucosyltransferase, encoded by fig|1414720.3.peg.1836.
- NAD + TTP <=> NADP + H + dTDP in the cytosol_0. NAD kinase dTTP, encoded by fig|1414720.3.peg.1274.
- dTDP D desosamine + Narbonolide <=> dTDP + Narbomycin in the cytosol_0. dTDP 3 dimethylamino 3 4 6 trideoxy alpha D glucopyranose narbonolide 3 dimethylamino 4 6 dideoxy alpha D glucosyltransferase, encoded by fig|1414720.3.peg.1836.
- TTP + Cytidine <=> CMP + H + dTDP in the cytosol_0. dTTP cytidine 5 phosphotransferase, encoded by fig|1414720.3.peg.1362.
- NADP + Pantoate <=> NADPH + H + 2 Dehydropantoate in the cytosol_0. Pantoate NADP 2 oxidoreductase, encoded by fig|1414720.3.peg.2588.
- H2O + LacCer <=> Galactose + Glucocerebroside in the cytosol_0. beta D Galactosyl 1 4 beta D glucosylceramide galactohydrolase, encoded by (fig|1414720.3.peg.2769) or (fig|1414720.3.peg.1792) or (fig|1414720.3.peg.704) or (fig|1414720.3.peg.1718).
- H2O + GA1 <=> Galactose + GA2 in the cytosol_0. Gal beta1 3GalNAc beta1 4Gal beta1 4Glc beta1 1Cer galactohydrolase, encoded by (fig|1414720.3.peg.2769) or (fig|1414720.3.peg.1792) or (fig|1414720.3.peg.704) or (fig|1414720.3.peg.1718).
- ATP + Galactose <=> ADP + H + D Galactose 1 phosphate in the cytosol_0. ATP D galactose 1 phosphotransferase, encoded by fig|1414720.3.peg.449.
- H2O + GM1 <=> Galactose + GM2 in the cytosol_0. D Galactosyl N acetyl D galactosaminyl N acetylneuraminyl D galactosyl D glucosylceramide galactohydrolase, encoded by (fig|1414720.3.peg.2769) or (fig|1414720.3.peg.1792) or (fig|1414720.3.peg.704) or (fig|1414720.3.peg.1718).
- H2O + GM2 <=> Neu5Ac + GA2 in the cytosol_0. R04634, encoded by (fig|1414720.3.peg.1173) or (fig|1414720.3.peg.1610) or (fig|1414720.3.peg.2083) or (fig|1414720.3.peg.2085).
- Neu5Ac + Cerebroside <=> H2O + GM4 in the cytosol_0. Acylneuraminyl hydrolase, encoded by (fig|1414720.3.peg.1173) or (fig|1414720.3.peg.1610) or (fig|1414720.3.peg.2083) or (fig|1414720.3.peg.2085).
- Neu5Ac + LacCer <=> H2O + GM3 in the cytosol_0. R03491, encoded by (fig|1414720.3.peg.1173) or (fig|1414720.3.peg.1610) or (fig|1414720.3.peg.2083) or (fig|1414720.3.peg.2085).
- CMP N acetylneuraminate + GM3 <=> CMP + H + GD3 in the cytosol_0. CMP N acetylneuraminate alpha N acetylneuraminyl 2 3 beta D galactoside alpha 2 8 N acetylneuraminyltransferase, encoded by fig|1414720.3.peg.1271.
- H2O + GT1b <=> Neu5Ac + GD1b in the cytosol_0. R05117, encoded by (fig|1414720.3.peg.1173) or (fig|1414720.3.peg.1610) or (fig|1414720.3.peg.2083) or (fig|1414720.3.peg.2085).
- Neu5Ac + GM1 <=> H2O + GD1a in the cytosol_0. R04650, encoded by (fig|1414720.3.peg.1173) or (fig|1414720.3.peg.1610) or (fig|1414720.3.peg.2083) or (fig|1414720.3.peg.2085).
- CMP N acetylneuraminate + GD1a <=> CMP + H + GT1b in the cytosol_0. R04661, encoded by fig|1414720.3.peg.1271.
- Neu5Ac + GT1b <=> H2O + GQ1 in the cytosol_0. Acylneuraminyl hydrolase, encoded by (fig|1414720.3.peg.1173) or (fig|1414720.3.peg.1610) or (fig|1414720.3.peg.2083) or (fig|1414720.3.peg.2085).
- CMP N acetylneuraminate + GT1a <=> CMP + H + GQ1 in the cytosol_0. R05113, encoded by fig|1414720.3.peg.1271.
- CMP N acetylneuraminate + GM1 <=> CMP + H + GD1b in the cytosol_0. R04649, encoded by fig|1414720.3.peg.1271.
- CMP N acetylneuraminate + GM2 <=> CMP + H + GD2 in the cytosol_0. R04632, encoded by fig|1414720.3.peg.1271.
- H2O + LacCer <=> beta D Galactose + Glucocerebroside in the cytosol_0. R06099, encoded by (fig|1414720.3.peg.2769) or (fig|1414720.3.peg.1792) or (fig|1414720.3.peg.704) or (fig|1414720.3.peg.1718).
- H2O + beta D Mannoside <=> D Mannose + ROH in the cytosol_0. beta D mannoside mannohydrolase, encoded by fig|1414720.3.peg.1834.
- NAD + Glycerol <=> NADH + H + D Glyceraldehyde in the cytosol_0. Glycerol NAD oxidoreductase, encoded by (fig|1414720.3.peg.679) or (fig|1414720.3.peg.2154).
- H2O + NAD + D Glyceraldehyde => NADH + 2 H + Glycerate in the cytosol_0. D Glyceraldehyde NAD oxidoreductase, encoded by fig|1414720.3.peg.2614.
- NAD + Glycerate <=> NADH + H + Tartronate semialdehyde in the cytosol_0. Glycerate NAD oxidoreductase, encoded by (fig|1414720.3.peg.67) or (fig|1414720.3.peg.67).
- NADP + Glycerate <=> NADPH + H + Tartronate semialdehyde in the cytosol_0. Glycerate NADP oxidoreductase, encoded by (fig|1414720.3.peg.67) or (fig|1414720.3.peg.67).
- ATP + Glycerate <=> ADP + H + 2 Phospho D glycerate in the cytosol_0. ATP R glycerate 2 phosphotransferase, encoded by fig|1414720.3.peg.2574.
- L Serine + indol => H2O + L Tryptophan in the cytosol_0. L serine hydro lyase adding indole L tryptophan forming, encoded by ((fig|1414720.3.peg.745) and (fig|1414720.3.peg.744)) or (fig|1414720.3.peg.650).
- H2O + Biocytin <=> L Lysine + BIOT in the cytosol_0. N6 D Biotinyl L lysine amidohydrolase, encoded by fig|1414720.3.peg.2548.
- H2O + Biotin amide <=> NH3 + BIOT in the cytosol_0. Biotin amide amidohydrolase, encoded by fig|1414720.3.peg.2548.
- ADP + H + deoxyribose 5 phosphate <=> ATP + Thyminose in the cytosol_0. R02750, encoded by fig|1414720.3.peg.3114.
- Phosphate + Deoxyguanosine <=> Guanine + deoxyribose 1 phosphate in the cytosol_0. Deoxyguanosine orthophosphate ribosyltransferase, encoded by (fig|1414720.3.peg.2423) or (fig|1414720.3.peg.3355).
- H2O + H + Guanine => NH3 + XAN in the cytosol_0. Guanine aminohydrolase, encoded by fig|1414720.3.peg.1916.
- Phosphate + Deoxyinosine <=> HYXN + deoxyribose 1 phosphate in the cytosol_0. Deoxyinosine orthophosphate ribosyltransferase, encoded by (fig|1414720.3.peg.2423) or (fig|1414720.3.peg.3355).
- Phosphate + N Ribosylnicotinamide <=> H + Nicotinamide + Ribose 1 phosphate in the cytosol_0. N Ribosylnicotinamide orthophosphate ribosyltransferase, encoded by ((fig|1414720.3.peg.2423) or (fig|1414720.3.peg.3355)) or (fig|1414720.3.peg.2423).
- H2O + Nicotinamide => NH3 + Niacin in the cytosol_0. Nicotinamide amidohydrolase, encoded by fig|1414720.3.peg.486.
- Phosphate + Cytidine <=> Cytosine + Ribose 1 phosphate in the cytosol_0. Cytidine orthophosphate alpha D ribosyltransferase, encoded by fig|1414720.3.peg.1284.
- H2O + H + Cytosine => NH3 + Uracil in the cytosol_0. Cytosine aminohydrolase, encoded by fig|1414720.3.peg.1198.
- H + dATP + GMP <=> GDP + dADP in the cytosol_0. Guanylate kinase, encoded by (fig|1414720.3.peg.1333) or (fig|1414720.3.peg.2249).
- dATP + Cytidine <=> CMP + H + dADP in the cytosol_0. dATP cytidine 5 phosphotransferase, encoded by fig|1414720.3.peg.1362.
- ATP + H + dAMP <=> ADP + dADP in the cytosol_0. ATP dAMP phosphotransferase, encoded by fig|1414720.3.peg.2899.
- H2O + cGMP <=> H + GMP in the cytosol_0. Guanosine 3 5 cyclic phosphate 5 nucleotidohydrolase, encoded by fig|1414720.3.peg.2187.
- alpha Ribazole + Adenosylcobinamide GDP <=> H + GMP + Calomide in the cytosol_0. R05223, encoded by fig|1414720.3.peg.530.
- ATP + H + GMP <=> ADP + GDP in the cytosol_0. ATP GMP phosphotransferase, encoded by ((fig|1414720.3.peg.1333) or (fig|1414720.3.peg.2249)) or ((fig|1414720.3.peg.1333) or (fig|1414720.3.peg.2249)).
- NADPH + H + trdox <=> NADP + trdrd in the cytosol_0. NADPH oxidized thioredoxin oxidoreductase, encoded by fig|1414720.3.peg.2706.
- GTP + trdrd => H2O + dGTP + trdox in the cytosol_0. 2 Deoxyguanosine 5 triphosphate oxydized thioredoxin 2 oxidoreductase, encoded by (fig|1414720.3.peg.3275) or (fig|1414720.3.peg.2432) or (fig|1414720.3.peg.3272).
- dGTP + Cytidine <=> CMP + H + dGDP in the cytosol_0. dGTP cytidine 5 phosphotransferase, encoded by fig|1414720.3.peg.1362.
- ATP + H + dGMP <=> ADP + dGDP in the cytosol_0. ATP dGMP phosphotransferase, encoded by ((fig|1414720.3.peg.1333) or (fig|1414720.3.peg.2249)) or ((fig|1414720.3.peg.1333) or (fig|1414720.3.peg.2249)).
- H2S2O3 + O Acetyl L homoserine + trdrd => Acetate + H + Sulfite + Homocysteine + trdox in the cytosol_0. O acetyl L homoserine acetate lyase L homocysteine forming, encoded by fig|1414720.3.peg.2599.
- 3 H2O + H2S + 3 Oxidizedferredoxin <=> 6 H + Sulfite + 3 Reducedferredoxin in the cytosol_0. sulphite reductase, encoded by fig|1414720.3.peg.1124.
- H2O + S Adenosyl homocysteine <=> Homocysteine + Adenosine in the cytosol_0. S Adenosyl L homocysteine hydrolase, encoded by fig|1414720.3.peg.483.
- ATP + Adenosine <=> ADP + AMP + H in the cytosol_0. ATP adenosine 5 phosphotransferase, encoded by fig|1414720.3.peg.964.
- ADP + trdrd => H2O + dADP + trdox in the cytosol_0. 2 Deoxyadenosine 5 diphosphate oxidized thioredoxin 2 oxidoreductase, encoded by (fig|1414720.3.peg.2876) or (fig|1414720.3.peg.2877).
- UTP + trdrd => H2O + dUTP + trdox in the cytosol_0. 2 Deoxyuridine 5 triphosphate oxydized thioredoxin 2 oxidoreductase, encoded by (fig|1414720.3.peg.3275) or (fig|1414720.3.peg.2432) or (fig|1414720.3.peg.3272).
- H2O + dUTP => PPi + 2 H + dUMP in the cytosol_0. dUTP nucleotidohydrolase, encoded by (fig|1414720.3.peg.572) or (fig|1414720.3.peg.487).
- GDP + trdrd => H2O + dGDP + trdox in the cytosol_0. 2 Deoxyguanosine 5 diphosphate oxidized thioredoxin 2 oxidoreductase, encoded by (fig|1414720.3.peg.2876) or (fig|1414720.3.peg.2877).
- H2O2 + trdrd => 2 H2O + trdox in the cytosol_0. hydrogen peroxide reductase thioredoxin, encoded by (fig|1414720.3.peg.2707) or (fig|1414720.3.peg.2176) or (fig|1414720.3.peg.2477).
- ATP + trdrd => H2O + dATP + trdox in the cytosol_0. 2 Deoxyadenosine 5 triphosphate oxydized thioredoxin 2 oxidoreductase, encoded by (fig|1414720.3.peg.3275) or (fig|1414720.3.peg.2432) or (fig|1414720.3.peg.3272).
- UDP + trdrd => H2O + dUDP + trdox in the cytosol_0. 2 Deoxyuridine 5 diphosphate oxidized thioredoxin 2 oxidoreductase, encoded by (fig|1414720.3.peg.2876) or (fig|1414720.3.peg.2877).
- ATP + D Tagatose 6 phosphate <=> ADP + H + D Tagatose 1 6 biphosphate in the cytosol_0. ATP D tagatose 6 phosphate 1 phosphotransferase, encoded by (unknown gene and (fig|1414720.3.peg.1636)) or ((fig|1414720.3.peg.1567) or (fig|1414720.3.peg.55)) or (fig|1414720.3.peg.2705) or (fig|1414720.3.peg.449).
- UDP N acetylglucosamine + MurAcoyl L Ala D gamma Glu L Lys D Ala D Ala diphospho undecaprenol <=> UDP + Undecaprenyl diphospho N acetylmuramoyl N acetylglucosamine L alanyl gamma D glutamyl L lysyl D alanyl D alanine in the cytosol_0. UDP N acetyl D glucosamine N acetyl alpha D muramyloyl L Ala gamma D Glu L Lys D Ala D Ala diphosphoundecaprenol 4 beta N acetylglucosaminlytransferase, encoded by fig|1414720.3.peg.328.
- ATP + NH3 + Undecaprenyl diphospho N acetylmuramoyl N acetylglucosamine L alanyl gamma D glutamyl L lysyl D alanyl D alanine => ADP + Phosphate + H + Undecaprenyl diphospho N acetylmuramoyl N acetylglucosamine L alanyl D isoglutaminyl L lysyl D alanyl D alanine in the cytosol_0. Undecaprenyl diphospho N acetylmuramoyl N acetylglucosamine L alanyl gamma D glutamyl L lysyl D alanyl D alanine ammonia ligase ADP forming, encoded by fig|1414720.3.peg.3195.
- UDP N acetylglucosamine + Undecaprenyl diphospho N acetylmuramoyl L alanyl D glutamyl meso 2 6 diaminopimeloyl D alanyl D alanine <=> UDP + Undecaprenyl diphospho N acetylmuramoyl N acetylglucosamine L ala D glu meso 2 6 diaminopimeloyl D ala D ala in the cytosol_0. UDP N acetyl D glucosamine undecaprenyl diphospho N acetylmuramoyl L alanyl gamma D glutamyl meso 2 6 diaminopimeloyl D alanyl D alanine 4 beta N acetylglucosaminlytransferase, encoded by fig|1414720.3.peg.328.
- ATP + NH3 + Undecaprenyl diphospho N acetylmuramoyl N acetylglucosamine L ala D glu meso 2 6 diaminopimeloyl D ala D ala => ADP + Phosphate + H + Undecaprenyl diphospho N acetylmuramoyl N acetylglucosamine L alanyl D glutaminyl meso 2 6 diaminopimeloyl D alanyl D alanine in the cytosol_0. Undecaprenyl diphospho N acetylmuramoyl N acetylglucosamine, encoded by fig|1414720.3.peg.3195.
- Undecaprenyl diphospho N acetylmuramoyl N acetylglucosamine L ala D glu meso 2 6 diaminopimeloyl D ala D ala + Peptidoglycan polymer n 1 subunits <=> Bactoprenyl diphosphate + Peptidoglycan polymer n subunits in the cytosol_0. Peptidoglycan subunit synthesis, encoded by fig|1414720.3.peg.65.
- 8 Isopentenyldiphosphate + Farnesyldiphosphate <=> 8 PPi + 8 H + Bactoprenyl diphosphate in the cytosol_0. Undecaprenyl diphosphate synthase, encoded by (fig|1414720.3.peg.1191) or (fig|1414720.3.peg.2699).
- H2O + Bactoprenyl diphosphate => Phosphate + 2 H + Undecaprenylphosphate in the cytosol_0. undecaprenyl diphosphate phosphohydrolase, encoded by fig|1414720.3.peg.487.
- 2 Oxoglutarate + H + Isochorismate => CO2 + Pyruvate + SHCHC in the cytosol_0. menaquinone biosynthesis protein related, encoded by unknown gene.
- SHCHC => H2O + Succinylbenzoate in the cytosol_0. 1R 6R 6 hydroxy 2 succinylcyclohexa 2 4 diene 1 carboxylate hydrolyase 2 succinylbenzoate forming, encoded by unknown gene.
- ATP + CoA + Succinylbenzoate => PPi + AMP + H + Succinylbenzoyl CoA in the cytosol_0. O Succinylbenzoate CoA ligase AMP forming, encoded by unknown gene.
- Succinylbenzoyl CoA => CoA + 1 4 Dihydroxy 2 naphthoate in the cytosol_0. O Succinylbenzoyl CoA 1 4 dihydroxy 2 naphthoate lyase, encoded by unknown gene.
- 1 4 Dihydroxy 2 naphthoate + Farnesylfarnesylgeraniol => CO2 + PPi + 2 Demethylmenaquinol 8 in the cytosol_0. 1 4 dihydroxy 2 naphthoate octaprenyltransferase, encoded by unknown gene.
- H2O + Ala Gln <=> L Alanine + L Glutamine in the cytosol_0. RXN0 6976c, encoded by ((fig|1414720.3.peg.2359) or (fig|1414720.3.peg.2898)) or (fig|1414720.3.peg.1390) or (fig|1414720.3.peg.2425) or (fig|1414720.3.peg.3253) or (fig|1414720.3.peg.3253).
- H2O + ala L Thr L <=> L Alanine + L Threonine in the cytosol_0. methionyl aminopeptidase, encoded by ((fig|1414720.3.peg.2359) or (fig|1414720.3.peg.2898)) or (fig|1414720.3.peg.1390) or (fig|1414720.3.peg.2425) or (fig|1414720.3.peg.3253) or (fig|1414720.3.peg.3253).
- ATP + L Alanine + UDP MurNAc => ADP + Phosphate + H + UDP N acetylmuramoyl L alanine in the cytosol_0. UDP N acetylmuramate L alanine ligase ADP forming, encoded by fig|1414720.3.peg.2422.
- H2O + ala L asp L <=> L Alanine + L Aspartate in the cytosol_0. RXN0 6975c, encoded by ((fig|1414720.3.peg.2359) or (fig|1414720.3.peg.2898)) or (fig|1414720.3.peg.1390) or (fig|1414720.3.peg.2425) or (fig|1414720.3.peg.3253) or (fig|1414720.3.peg.3253).
- L Alanine <=> D Alanine in the cytosol_0. alanine racemase, encoded by fig|1414720.3.peg.2541.
- ATP + 2 D Alanine => ADP + Phosphate + H + Ala in the cytosol_0. D alanine D alanine ligase ADP forming, encoded by unknown gene.
- H2O + Ala His <=> L Alanine + L Histidine in the cytosol_0. RXN0 6978c, encoded by ((fig|1414720.3.peg.2359) or (fig|1414720.3.peg.2898)) or (fig|1414720.3.peg.1390) or (fig|1414720.3.peg.2425) or (fig|1414720.3.peg.3253) or (fig|1414720.3.peg.3253).
- H2O + H + met L ala L <=> L Alanine + L Methionine in the cytosol_0. methionyl aminopeptidase, encoded by ((fig|1414720.3.peg.2359) or (fig|1414720.3.peg.2898)) or (fig|1414720.3.peg.1390) or (fig|1414720.3.peg.2425) or (fig|1414720.3.peg.3253) or (fig|1414720.3.peg.3253).
- H2O + Gly Met <=> Glycine + L Methionine in the cytosol_0. RXN0 6974c, encoded by ((fig|1414720.3.peg.2359) or (fig|1414720.3.peg.2898)) or (fig|1414720.3.peg.1390) or (fig|1414720.3.peg.2425) or (fig|1414720.3.peg.3253) or (fig|1414720.3.peg.3253).
- H2O + Gly Leu <=> Glycine + L Leucine in the cytosol_0. Gly Leu aminopeptidase, encoded by ((fig|1414720.3.peg.2359) or (fig|1414720.3.peg.2898)) or (fig|1414720.3.peg.1390) or (fig|1414720.3.peg.2425) or (fig|1414720.3.peg.3253) or (fig|1414720.3.peg.3253).
- H2O + Cys Gly <=> Glycine + L Cysteine in the cytosol_0. L cysteinylglycine dipeptidase, encoded by ((fig|1414720.3.peg.2359) or (fig|1414720.3.peg.2898)) or (fig|1414720.3.peg.1390) or (fig|1414720.3.peg.2425) or (fig|1414720.3.peg.3253) or (fig|1414720.3.peg.3253).
- H2O + Glycochenodeoxycholate <=> Glycine + Chenodiol in the cytosol_0. Glycochenodeoxycholate amidohydrolase, encoded by (fig|1414720.3.peg.41) or (fig|1414720.3.peg.1802) or (fig|1414720.3.peg.358) or (fig|1414720.3.peg.885) or (fig|1414720.3.peg.2528) or (fig|1414720.3.peg.263) or (fig|1414720.3.peg.2882) or (fig|1414720.3.peg.287) or (fig|1414720.3.peg.3394) or (fig|1414720.3.peg.2986) or (fig|1414720.3.peg.3438).
- H2O + Glycodeoxycholate <=> Glycine + Deoxycholate in the cytosol_0. Glycodeoxycholate amidohydrolase, encoded by (fig|1414720.3.peg.41) or (fig|1414720.3.peg.1802) or (fig|1414720.3.peg.358) or (fig|1414720.3.peg.885) or (fig|1414720.3.peg.2528) or (fig|1414720.3.peg.263) or (fig|1414720.3.peg.2882) or (fig|1414720.3.peg.287) or (fig|1414720.3.peg.3394) or (fig|1414720.3.peg.2986) or (fig|1414720.3.peg.3438).
- H2O + gly asn L <=> Glycine + L Asparagine in the cytosol_0. methionyl aminopeptidase, encoded by ((fig|1414720.3.peg.2359) or (fig|1414720.3.peg.2898)) or (fig|1414720.3.peg.1390) or (fig|1414720.3.peg.2425) or (fig|1414720.3.peg.3253) or (fig|1414720.3.peg.3253).
- H2O + L Asparagine => NH3 + L Aspartate in the cytosol_0. L Asparagine amidohydrolase, encoded by fig|1414720.3.peg.1337.
- ATP + L Aspartate <=> ADP + 4 Phospho L aspartate in the cytosol_0. ATP L aspartate 4 phosphotransferase, encoded by ((fig|1414720.3.peg.180) or (fig|1414720.3.peg.1157)) or (fig|1414720.3.peg.1892).
- NADPH + H + 4 Phospho L aspartate => NADP + Phosphate + L Aspartate4 semialdehyde in the cytosol_0. L Aspartate 4 semialdehyde NADP oxidoreductase phosphorylating, encoded by (fig|1414720.3.peg.2828) or (fig|1414720.3.peg.2828).
- NAD + L Homoserine <=> NADH + H + L Aspartate4 semialdehyde in the cytosol_0. L Homoserine NAD oxidoreductase, encoded by ((fig|1414720.3.peg.3128) or (fig|1414720.3.peg.2600) or (fig|1414720.3.peg.2596)) or ((fig|1414720.3.peg.3128) or (fig|1414720.3.peg.2600) or (fig|1414720.3.peg.2596)).
- NADP + L Homoserine <=> NADPH + H + L Aspartate4 semialdehyde in the cytosol_0. L homoserine NADP oxidoreductase, encoded by ((fig|1414720.3.peg.3128) or (fig|1414720.3.peg.2600) or (fig|1414720.3.peg.2596)) or ((fig|1414720.3.peg.3128) or (fig|1414720.3.peg.2600) or (fig|1414720.3.peg.2596)).
- ATP + NH3 + L Aspartate => PPi + AMP + 2 H + L Asparagine in the cytosol_0. L aspartate ammonia ligase AMP forming, encoded by fig|1414720.3.peg.692.
- ATP + L Aspartate + 5 Phosphoribosyl 4 carboxy 5 aminoimidazole => ADP + Phosphate + H + SAICAR in the cytosol_0. 1 5 Phosphoribosyl 5 amino 4 carboxyimidazole L aspartate ligase ADP forming, encoded by (fig|1414720.3.peg.2696) or (fig|1414720.3.peg.2694).
- SAICAR <=> H + Fumarate + AICAR in the cytosol_0. 1 5 Phosphoribosyl 5 amino 4 N succinocarboxamide imidazole AMP lyase, encoded by (fig|1414720.3.peg.1940) or (fig|1414720.3.peg.1940).
- Fumarate + 2 Methylnaphthalene => Naphthyl 2 methyl succinic acid in the cytosol_0. R06903, encoded by fig|1414720.3.peg.2079.
- L Malate <=> H2O + Fumarate in the cytosol_0. S malate hydro lyase fumarate forming, encoded by (fig|1414720.3.peg.2881) or (fig|1414720.3.peg.2880).
- Oxaloacetate + Pretyrosine <=> L Aspartate + Prephenate in the cytosol_0. L arogenate 2 oxoglutarate aminotransferase, encoded by fig|1414720.3.peg.166.
- L Aspartate + Carbamoylphosphate => Phosphate + H + N Carbamoyl L aspartate in the cytosol_0. carbamoyl phosphate L aspartate carbamoyltransferase, encoded by (fig|1414720.3.peg.57) or (fig|1414720.3.peg.58).
- H2O + S Dihydroorotate <=> H + N Carbamoyl L aspartate in the cytosol_0. S dihydroorotate amidohydrolase, encoded by fig|1414720.3.peg.59.
- L Aspartate + H => CO2 + beta Alanine in the cytosol_0. L aspartate 1 carboxy lyase beta alanine forming, encoded by fig|1414720.3.peg.3342.
- NADH + 2 H + beta Alanine <=> H2O + NAD + 3 Aminopropanal in the cytosol_0. 3 aminopropanal NAD oxidoreductase, encoded by fig|1414720.3.peg.2614.
- ATP + beta Alanine + Pantoate => PPi + AMP + 2 H + PAN in the cytosol_0. Pantoate beta alanine ligase AMP forming, encoded by fig|1414720.3.peg.3343.
- ATP + PAN <=> ADP + H + 4 phosphopantothenate in the cytosol_0. ATP pantothenate 4 phosphotransferase, encoded by fig|1414720.3.peg.3220.
- CTP + L Cysteine + 4 phosphopantothenate => PPi + CMP + 2 H + R 4 Phosphopantothenoyl L cysteine in the cytosol_0. 4 Phosphopantothenate L cysteine ligase, encoded by fig|1414720.3.peg.1331.
- H + R 4 Phosphopantothenoyl L cysteine => CO2 + Phosphopantetheine in the cytosol_0. N R 4 Phosphopantothenoyl L cysteine carboxy lyase, encoded by (fig|1414720.3.peg.1331) and (fig|1414720.3.peg.1331).
- ATP + Phosphopantetheine <=> PPi + Dephospho CoA in the cytosol_0. ATP pantetheine 4 phosphate adenylyltransferase, encoded by fig|1414720.3.peg.1314.
- ATP + Dephospho CoA => ADP + CoA + H in the cytosol_0. ATP dephospho CoA 3 phosphotransferase, encoded by fig|1414720.3.peg.964.
- ATP + L Cysteine + 4 phosphopantothenate => PPi + AMP + 2 H + R 4 Phosphopantothenoyl L cysteine in the cytosol_0. 4 Phosphopantothenate L cysteine ligase, encoded by fig|1414720.3.peg.1331.
- O2 + L Aspartate => H2O2 + H + Iminoaspartate in the cytosol_0. L aspartate oxygen oxidoreductase, encoded by fig|1414720.3.peg.270.
- NAD + Prephenate => NADH + CO2 + p hydroxyphenylpyruvate in the cytosol_0. Prephenate NAD oxidoreductasedecarboxylating, encoded by fig|1414720.3.peg.3137.
- NADP + Prephenate => NADPH + CO2 + p hydroxyphenylpyruvate in the cytosol_0. Prephenate NADP oxidoreductasedecarboxylating, encoded by fig|1414720.3.peg.3137.
- H + Prephenate => H2O + CO2 + Phenylpyruvate in the cytosol_0. prephenate hydro lyase decarboxylating phenylpyruvate forming, encoded by (fig|1414720.3.peg.3141) or (fig|1414720.3.peg.2106).
- H2O + Taurodeoxycholate <=> Taurine + Deoxycholate in the cytosol_0. Taurodeoxycholate amidohydrolase, encoded by (fig|1414720.3.peg.41) or (fig|1414720.3.peg.1802) or (fig|1414720.3.peg.358) or (fig|1414720.3.peg.885) or (fig|1414720.3.peg.2528) or (fig|1414720.3.peg.263) or (fig|1414720.3.peg.2882) or (fig|1414720.3.peg.287) or (fig|1414720.3.peg.3394) or (fig|1414720.3.peg.2986) or (fig|1414720.3.peg.3438).
- H2O + Taurochenodeoxycholate <=> Taurine + Chenodiol in the cytosol_0. chenodeoxycholoyltaurine amidohydrolase, encoded by (fig|1414720.3.peg.41) or (fig|1414720.3.peg.1802) or (fig|1414720.3.peg.358) or (fig|1414720.3.peg.885) or (fig|1414720.3.peg.2528) or (fig|1414720.3.peg.263) or (fig|1414720.3.peg.2882) or (fig|1414720.3.peg.287) or (fig|1414720.3.peg.3394) or (fig|1414720.3.peg.2986) or (fig|1414720.3.peg.3438).
- H2O + Taurocholate <=> Taurine + Cholate in the cytosol_0. Taurocholate amidohydrolase, encoded by (fig|1414720.3.peg.41) or (fig|1414720.3.peg.1802) or (fig|1414720.3.peg.358) or (fig|1414720.3.peg.885) or (fig|1414720.3.peg.2528) or (fig|1414720.3.peg.263) or (fig|1414720.3.peg.2882) or (fig|1414720.3.peg.287) or (fig|1414720.3.peg.3394) or (fig|1414720.3.peg.2986) or (fig|1414720.3.peg.3438).
- H2O + 2 NAD + L Histidinol <=> 2 NADH + 3 H + L Histidine in the cytosol_0. L Histidinol NAD oxidoreductase, encoded by fig|1414720.3.peg.2639.
- L Threonine => NH3 + 2 Oxobutyrate in the cytosol_0. L threonine ammonia lyase 2 oxobutanoate forming, encoded by fig|1414720.3.peg.1963.
- NADH + CO2 + 2 Oxobutyrate <=> NAD + D erythro 3 Methylmalate in the cytosol_0. 2R 3S 3 methylmalate NAD oxidoreductase, encoded by fig|1414720.3.peg.2585.
- 2 Oxobutyrate + 2 Hydroxyethyl ThPP <=> TPP + 2 Aceto 2 hydroxybutanoate in the cytosol_0. S 2 Aceto 2 hydroxybutanoate pyruvate lyase carboxylating, encoded by (fig|1414720.3.peg.2587) and (fig|1414720.3.peg.2581).
- 2 Aceto 2 hydroxybutanoate <=> R 3 Hydroxy 3 methyl 2 oxopentanoate in the cytosol_0. S 2 Aceto 2 hydroxybutanoate NADP oxidoreductase isomerizing, encoded by (fig|1414720.3.peg.2588) or (fig|1414720.3.peg.2588).
- NADP + 2 3 Dihydroxy 3 methylvalerate <=> NADPH + H + R 3 Hydroxy 3 methyl 2 oxopentanoate in the cytosol_0. 2 3 Dihydroxy 3 methylpentanoate NADP oxidoreductase isomerizing, encoded by (fig|1414720.3.peg.2588) or (fig|1414720.3.peg.2588).
- NAD + 2 Hydroxybutyrate <=> NADH + H + 2 Oxobutyrate in the cytosol_0. 2 Hydroxybutyrate NAD oxidoreductase, encoded by (fig|1414720.3.peg.1786) or (fig|1414720.3.peg.735) or (fig|1414720.3.peg.2532).
- H2O + ATP + L Glutamine + UTP => ADP + Phosphate + L Glutamate + CTP + 2 H in the cytosol_0. UTP L glutamine amido ligase ADP forming, encoded by (fig|1414720.3.peg.2205) or (fig|1414720.3.peg.1888).
- CTP + 1 2 diisohexadecanoyl sn glycerol 3 phosphate <=> PPi + H + CDP 1 2 diisohexadecanoylglycerol in the cytosol_0. isohexadecanoyl phosphatidate cytidylyltransferase, encoded by fig|1414720.3.peg.1192.
- Glycerol 3 phosphate + CDP 1 2 diisohexadecanoylglycerol <=> CMP + Diisohexadecanoylphosphatidylglycerophosphate in the cytosol_0. isohexadecanoyl CDPdiacylglycerol sn glycerol 3 phosphate 3 phosphatidyltransferase, encoded by fig|1414720.3.peg.1934.
- CTP + 1 2 ditetradec 7 enoyl sn glycerol 3 phosphate <=> PPi + H + CDP 1 2 ditetradec 7 enoylglycerol in the cytosol_0. CDP diacylglycerol synthetase n C14 1, encoded by fig|1414720.3.peg.1192.
- Glycerol 3 phosphate + CDP 1 2 ditetradec 7 enoylglycerol <=> CMP + Phosphatidylglycerophosphate ditetradec 7 enoyl in the cytosol_0. Phosphatidylglycerol synthase n C14 1, encoded by fig|1414720.3.peg.1934.
- L Serine + CDP 1 2 ditetradec 7 enoylglycerol => CMP + 2 H + phosphatidylserine ditetradec 7 enoyl in the cytosol_0. Phosphatidylserine syntase n C14 1, encoded by fig|1414720.3.peg.1871.
- 2 H + phosphatidylserine ditetradec 7 enoyl <=> CO2 + phosphatidylethanolamine ditetradec 7 enoyl in the cytosol_0. Phosphatidylserine decarboxylase n C14 1, encoded by fig|1414720.3.peg.2803.
- CTP + Ciliatine <=> PPi + H + CMPciliatine in the cytosol_0. CTP ethanolamine phosphate cytidylyltransferase, encoded by fig|1414720.3.peg.2316.
- CTP + 1 2 diisotetradecanoyl sn glycerol 3 phosphate <=> PPi + H + CDP 1 2 diisotetradecanoylglycerol in the cytosol_0. isotetradecanoyl phosphatidate cytidylyltransferase, encoded by fig|1414720.3.peg.1192.
- L Serine + CDP 1 2 diisotetradecanoylglycerol => CMP + 2 H + Diisotetradecanoylphosphatidylserine in the cytosol_0. isotetradecanoyl CDPdiacylglycerol serine O phosphatidyltransferase, encoded by fig|1414720.3.peg.1871.
- 2 H + Diisotetradecanoylphosphatidylserine <=> CO2 + Diisotetradecanoylphosphatidylethanolamine in the cytosol_0. isotetradecanoyl phosphatidylserine decarboxylase, encoded by fig|1414720.3.peg.2803.
- Glycerol 3 phosphate + CDP 1 2 diisotetradecanoylglycerol <=> CMP + Diisotetradecanoylphosphatidylglycerophosphate in the cytosol_0. isotetradecanoyl CDPdiacylglycerol sn glycerol 3 phosphate 3 phosphatidyltransferase, encoded by fig|1414720.3.peg.1934.
- CTP + 1 2 dioctadecanoyl sn glycerol 3 phosphate <=> PPi + H + CDP 1 2 dioctadecanoylglycerol in the cytosol_0. CDP diacylglycerol synthetase n C18 0, encoded by fig|1414720.3.peg.1192.
- L Serine + CDP 1 2 dioctadecanoylglycerol => CMP + 2 H + phosphatidylserine dioctadecanoyl in the cytosol_0. Phosphatidylserine syntase n C18 0, encoded by fig|1414720.3.peg.1871.
- 2 H + phosphatidylserine dioctadecanoyl <=> CO2 + phosphatidylethanolamine dioctadecanoyl in the cytosol_0. Phosphatidylserine decarboxylase n C18 0, encoded by fig|1414720.3.peg.2803.
- Glycerol 3 phosphate + CDP 1 2 dioctadecanoylglycerol <=> CMP + Phosphatidylglycerophosphate dioctadecanoyl in the cytosol_0. Phosphatidylglycerol synthase n C18 0, encoded by fig|1414720.3.peg.1934.
- H2O + Phosphatidylglycerophosphate dioctadecanoyl => Phosphate + H + Phosphatidylglycerol dioctadecanoyl in the cytosol_0. phosphatidylglycerol phosphate phosphatase periplasm n C18 0, encoded by unknown gene.
- 2 Phosphatidylglycerol dioctadecanoyl <=> Glycerol + Stearoylcardiolipin B subtilis in the cytosol_0. stearoyl cardiolipin synthase, encoded by (fig|1414720.3.peg.3146) or (fig|1414720.3.peg.1907) or (fig|1414720.3.peg.2392).
- 2 Diisoheptadecanoylphosphatidylglycerol <=> Glycerol + Isoheptadecanoylcardiolipin B subtilis in the cytosol_0. isoheptadecanoyl cardiolipin synthase, encoded by (fig|1414720.3.peg.3146) or (fig|1414720.3.peg.1907) or (fig|1414720.3.peg.2392).
- 2 Dianteisoheptadecanoylphosphatidylglycerol <=> Glycerol + Anteisoheptadecanoylcardiolipin B subtilis in the cytosol_0. anteisoheptadecanoyl cardiolipin synthase, encoded by (fig|1414720.3.peg.3146) or (fig|1414720.3.peg.1907) or (fig|1414720.3.peg.2392).